# Carbon fixation in photosynthetic organisms - Paenibacillus sp. PK1-4R
KEGG pathway papk00710
Organism: Paenibacillus sp. PK1-4R
Projected from a reference pathway through KEGG orthologs, so not all of it need apply to this organism.
Only part of this genome's gene assignments is listed here.
Class: Metabolism > Energy metabolism

[Reactions]
- 3-Phospho-D-glyceroyl phosphate => D-Glyceraldehyde 3-phosphate. D-Glyceraldehyde 3-phosphate + Orthophosphate + NAD+ <=> 3-Phospho-D-glyceroyl phosphate + NADH + H+ (R01061, EC 1.2.1.12). Catalysed by glyceraldehyde 3-phosphate dehydrogenase (phosphorylating): gap (QNO02_00910).
- D-Glyceraldehyde 3-phosphate <=> Glycerone phosphate (R01015, EC 5.3.1.1). Catalysed by triosephosphate isomerase (TIM): tpiA (QNO02_00920).
